Exchange/demand reaction in Bilophila wadsworthia ATCC 49260
Subsystem of AGORA2 Bilophila wadsworthia ATCC 49260, a genome-scale metabolic model of Bilophila wadsworthia ATCC 49260, version 2.01. It holds 124 reactions and 105 genes.

1. Demand for ATP, Cytosolic (DM_atp_c_)
   ATP + H2O → ADP + H+ + phosphate  (cytosol)
   MetaNetX MNXR892

2. DNA replication (dreplication)
   → DNA replication  (cytosol)
   Genes: unknown gene and (T370_RS0116690 or T370_RS0116270) and T370_RS0112585 and unknown genes and T370_RS0110145 and unknown gene and (T370_RS0104960 or T370_RS0103535 or T370_RS0120730) and unknown genes and (T370_RS0116050 or T370_RS0106760) and T370_RS0109050 and T370_RS0110430 and T370_RS0116285 and unknown gene and T370_RS0116275 and T370_RS0104565 and unknown genes and T370_RS0111065 and T370_RS0116290

3. Protein biosynthesis (pbiosynthesis)
   → Protein biosynthesis  (cytosol)
   Genes: T370_RS0115750 and T370_RS0117740 and T370_RS0115105 and T370_RS0111955 and T370_RS0118255 and T370_RS0103335 and unknown gene and T370_RS0115250 and T370_RS0115680 and T370_RS0117510 and T370_RS0111980 and (T370_RS0115820 or T370_RS0118265) and T370_RS0111905 and T370_RS24370 and T370_RS0120480 and T370_RS0113910 and T370_RS0117420 and T370_RS0103330 and T370_RS0120300 and T370_RS0108985 and T370_RS0111945 and T370_RS0108935 and T370_RS0113905 and T370_RS0111885 and T370_RS0111960 and T370_RS0110920 and T370_RS0112005 and T370_RS0111880 and T370_RS0113220 and T370_RS0108615 and T370_RS0111920 and T370_RS0102170 and T370_RS0113800 and T370_RS0101220 and T370_RS0112000 and T370_RS0115145 and T370_RS0113880 and T370_RS0118250 and T370_RS0121315 and T370_RS0108990 and T370_RS0111950 and T370_RS0104615 and T370_RS0111925 and T370_RS0112035 and T370_RS0110915 and T370_RS0104610 and T370_RS0120295 and T370_RS0119275 and T370_RS0111935 and T370_RS0111940 and T370_RS0115885 and T370_RS0120395 and T370_RS0103345 and T370_RS0119280 and T370_RS0113915 and T370_RS0111915 and T370_RS0119365 and T370_RS0119940 and T370_RS0115880 and T370_RS0111930 and T370_RS0111985 and T370_RS0100820 and T370_RS0115595 and T370_RS0111975 and T370_RS0116065 and T370_RS0111970 and T370_RS0111965 and T370_RS0111910 and T370_RS0111990 and T370_RS0118260 and T370_RS0111995 and T370_RS0111890 and T370_RS0111870 and T370_RS0110890 and T370_RS0104605 and T370_RS0100905 and T370_RS0115150

4. RNA transcription (rtranscription)
   → RNA transcription  (cytosol)
   Genes: T370_RS0100930 and T370_RS0111875 and T370_RS0118535 and T370_RS0119160 and (T370_RS0111135 or T370_RS0110455) and T370_RS0113935 and unknown gene and T370_RS0113930 and T370_RS0111785 and T370_RS0110895 and unknown gene and T370_RS0116045 and T370_RS0121310

Boundary reactions, cytosol, leaves the system: 4-Hydroxy-benzyl alcohol; KDO(2)-lipid IV(A) with laurate.

Boundary reactions, extracellular space, both ways: meso-2,6-Diaminoheptanedioate; (3,4-dihydroxyphenyl)acetate; 3-Hydroxyphenylacetate; 4-hydroxybenzoate; chenodeoxycholate; lithocholate; taurolithocholate; L-cysteate(1-); Acetate; Acetaldehyde; L-alanyl-L-aspartate; L-alanyl-L-glutamine; L-alanyl-L-glutamate; L-alanylglycine; L-alanyl-L-histidine; L-alanyl-L-leucine; L-alanyl-L-threonine; L-arginine; L-asparagine; butanol; Butyrate; butanesulfonate; calcium(2+); Cadmium; cellobiose; L-cysteinylglycine; Choline; Cholate; Citrate; Chloride; Carbon dioxide; Co2+; Cu2+; deoxycholic acid; 2-deoxy-D-ribose; ethanesulfonate; Ethanol; Fe2+; Fe3+; Folate; Formate; Fumarate; L-glutamine; L-glutamate; Glycine; Glycyl-L-asparagine; Glycyl-L-aspartate; Glycerol 3-phosphate; Gly-Cys; Glycyl-L-glutamine; Glycyl-L-glutamate; Glycylleucine; Glycyl-L-methionine; Glycylphenylalanine; Glycylproline; Glycyl-L-tyrosine; proton; Hydrogen; Water; Hydrogen sulfide; hexanesulfonate; Hg2+; Hypoxanthine; L-isoleucine; Isethionic acid; potassium; L-lactate; L-leucine; L-lysine; D-Methionine; L-methionine; L-methionyl-L-alanine; L-methionine-R-sulfoxide; L-Methionine Sulfoxide; magnesium; Mn2+; 3-(n-Morpholino)Propanesulfonic Acid; Menaquinone 7; methanesulfonate; Sodium; Ammonium; Nitrite; Nitrate; O2; octadecanoate (n-C18:0); Ornithine; Lead; L-phenylalanine; Protoheme; hydrogenphosphate; (R)-Pantothenate; Diphosphate; 1-Propanol; L-proline; Putrescine; Pyruvate; D-ribose; L-serine; Siroheme; sulfate; Spermidine; Succinate; sulfoacetate; Taurine; taurocholate; taurochenodeoxycholate; Taurodeoxycholic acid; Thymidine; L-tryptophan; thiosulfate(2-); tetradecanoate (n-C14:0); L-tyrosine; uracil; Urea; L-valine; aldehydo-D-xylose; Zinc.

Boundary reactions, cytosol, both ways: Produced biomass.

Genes: T370_RS0116690, T370_RS0116270, T370_RS0112585, T370_RS0110145, T370_RS0104960, T370_RS0103535, T370_RS0120730, T370_RS0116050, T370_RS0106760, T370_RS0109050, T370_RS0110430, T370_RS0116285, T370_RS0116275, T370_RS0104565, T370_RS0111065, T370_RS0116290, T370_RS0115750, T370_RS0117740, T370_RS0115105, T370_RS0111955, T370_RS0118255, T370_RS0103335, T370_RS0115250, T370_RS0115680, T370_RS0117510, T370_RS0111980, T370_RS0115820, T370_RS0118265, T370_RS0111905, T370_RS24370, T370_RS0120480, T370_RS0113910, T370_RS0117420, T370_RS0103330, T370_RS0120300, T370_RS0108985, T370_RS0111945, T370_RS0108935, T370_RS0113905, T370_RS0111885, T370_RS0111960, T370_RS0110920, T370_RS0112005, T370_RS0111880, T370_RS0113220, T370_RS0108615, T370_RS0111920, T370_RS0102170, T370_RS0113800, T370_RS0101220, T370_RS0112000, T370_RS0115145, T370_RS0113880, T370_RS0118250, T370_RS0121315, T370_RS0108990, T370_RS0111950, T370_RS0104615, T370_RS0111925, T370_RS0112035, T370_RS0110915, T370_RS0104610, T370_RS0120295, T370_RS0119275, T370_RS0111935, T370_RS0111940, T370_RS0115885, T370_RS0120395, T370_RS0103345, T370_RS0119280, T370_RS0113915, T370_RS0111915, T370_RS0119365, T370_RS0119940, T370_RS0115880, T370_RS0111930, T370_RS0111985, T370_RS0100820, T370_RS0115595, T370_RS0111975, T370_RS0116065, T370_RS0111970, T370_RS0111965, T370_RS0111910, T370_RS0111990, T370_RS0118260, T370_RS0111995, T370_RS0111890, T370_RS0111870, T370_RS0110890, T370_RS0104605, T370_RS0100905, T370_RS0115150, T370_RS0100930, T370_RS0111875, T370_RS0118535, T370_RS0119160, T370_RS0111135, T370_RS0110455, T370_RS0113935, T370_RS0113930, T370_RS0111785, T370_RS0110895, T370_RS0116045, T370_RS0121310